One subsystem of AGORA2 Acidaminococcus sp D21, a genome-scale metabolic model of Acidaminococcus sp D21, version 2.01: 56 reactions and 7 genes.

- 14-methyl-hexa-decanoyl-ACP + CoA <=> acyl carrier protein + fa12coa,Anteiso-C17:0 CoA Anteisoheptadecanoyl-CoA in the cytosol. 14-methyl-hexa-decanoyl-ACP[acyl-carrier-protein] transferase (EC 2.3.1.180), encoded by 563191.3.peg.1365.
- 2-methylbutanoyl-CoA(4-) + acyl carrier protein <=> 2-methylbutanoyl-ACP,2-methylbutyryl-ACP + CoA in the cytosol. 2-methylbutanoyl-CoA[acyl-carrier-protein] transferase (EC 2.3.1.180), encoded by 563191.3.peg.1365.
- 12-methyl-tetra-decanoyl-ACP + CoA <=> acyl carrier protein + fa4coa,Anteiso-C15:0 CoA Anteisopentadecanoyl-CoA in the cytosol. 12-methyl-tetra-decanoyl-ACP[acyl-carrier-protein] transferase (EC 2.3.1.180), encoded by 563191.3.peg.1365.
- acyl carrier protein + isobutyryl-CoA(4-) <=> 2-methylpropionyl-ACP,isobutyryl-ACP + CoA in the cytosol. 2-methylpropionyl-CoA[acyl-carrier-protein] transferase (EC 2.3.1.180), encoded by 563191.3.peg.1365.
- 14-methyl-pentadecanoyl-ACP + CoA <=> acyl carrier protein + fa6coa,Iso-C16:0 CoA Isohexadecanoyl-CoA in the cytosol. 14-methyl-pentadecanoyl-ACP[acyl-carrier-protein] transferase (EC 2.3.1.180), encoded by 563191.3.peg.1365.
- 15-methyl-hexa-decanoyl-ACP + CoA <=> acyl carrier protein + fa11coa, Iso-C17:0 CoA Isoheptadecanoyl-CoA in the cytosol. 15-methyl-hexa-decanoyl-ACP[acyl-carrier-protein] transferase (EC 2.3.1.180), encoded by 563191.3.peg.1365.
- 13-methyl-tetra-decanoyl-ACP + CoA <=> acyl carrier protein + fa3coa,Iso-C15:0 CoA Isopentadecanoyl-CoA in the cytosol. 13-methyl-tetra-decanoyl-ACP[acyl-carrier-protein] transferase (EC 2.3.1.180), encoded by 563191.3.peg.1365.
- 12-methyl-tridecanoyl-ACP + CoA <=> acyl carrier protein + fa1coa,Iso-C14:0 CoA Isotetradecanoyl-CoA in the cytosol. 12-methyl-tridecanoyl-ACP[acyl-carrier-protein] transferase (EC 2.3.1.180), encoded by 563191.3.peg.1365.
- acyl carrier protein + Isovaleryl-CoA <=> 3-methylbutanoyl-ACP,isovaleryl-ACP + CoA in the cytosol. 3-methylbutanoyl-CoA[acyl-carrier-protein] transferase (EC 2.3.1.180), encoded by 563191.3.peg.1365.
- CoA + Palmitoyl-ACP (n-C16:0ACP) <=> acyl carrier protein + Palmitoyl-CoA (n-C16:0CoA) in the cytosol. hexadecanoyl-ACP[acyl-carrier-protein] transferase (EC 2.3.1.180), encoded by 563191.3.peg.1365.
- CoA + Octadecanoyl-ACP (n-C18:0ACP) <=> acyl carrier protein + Stearoyl-CoA (n-C18:0CoA) in the cytosol. stearyl-ACP[acyl-carrier-protein] transferase (EC 2.3.1.180), encoded by 563191.3.peg.1365.
- CoA + Myristoyl-ACP (n-C14:0ACP) <=> acyl carrier protein + Tetradecanoyl-CoA (n-C14:0CoA) in the cytosol. tetradecanoyl-ACP[acyl-carrier-protein] transferase (EC 2.3.1.180), encoded by 563191.3.peg.1365.
- Glycerol 3-phosphate + H+ + fa1coa,Iso-C14:0 CoA Isotetradecanoyl-CoA => 1-isotetradecanoyl-sn-glycerol 3-phosphate (12-methyl-tridecanoyl, iso-C14) + CoA in the cytosol. isotetradecanoyl-glycerol-3-phosphate O-acyltransferase (EC 2.3.1.15), encoded by 563191.3.peg.1368.
- Glycerol 3-phosphate + H+ + fa3coa,Iso-C15:0 CoA Isopentadecanoyl-CoA => 1-isopentadecanoyl-sn-glycerol 3-phosphate (13-methyl-tetradecanoyl, iso-C15) + CoA in the cytosol. isopentadecanoyl-glycerol-3-phosphate O-acyltransferase (EC 2.3.1.15), encoded by 563191.3.peg.1368.
- Glycerol 3-phosphate + fa11coa, Iso-C17:0 CoA Isoheptadecanoyl-CoA => 1-isoheptadecanoyl-sn-glycerol 3-phosphate (15-methyl-hexadecanoyl, iso-C17) + CoA in the cytosol. isoheptadecanoyl-glycerol-3-phosphate O-acyltransferase (EC 2.3.1.15), encoded by 563191.3.peg.1368.
- Glycerol 3-phosphate + H+ + fa6coa,Iso-C16:0 CoA Isohexadecanoyl-CoA => 1-isohexadecanoyl-sn-glycerol 3-phosphate (14-methyl-pentadecanoyl, iso-C16) + CoA in the cytosol. isohexadecanoyl-glycerol-3-phosphate O-acyltransferase (EC 2.3.1.15), encoded by 563191.3.peg.1368.
- fa4coa,Anteiso-C15:0 CoA Anteisopentadecanoyl-CoA + Glycerol 3-phosphate + H+ => 1-anteisopentadecanoyl-sn-glycerol 3-phosphate (12-methyl-tetradecanoyl, anteiso-C15) + CoA in the cytosol. anteisopentadecanoyl-glycerol-3-phosphate O-acyltransferase (EC 2.3.1.15), encoded by 563191.3.peg.1368.
- fa12coa,Anteiso-C17:0 CoA Anteisoheptadecanoyl-CoA + Glycerol 3-phosphate => 1-anteisoheptadecanoyl-sn-glycerol 3-phosphate (14-methyl-hexadecanoyl, anteiso-C17) + CoA in the cytosol. anteisoheptadecanoyl-glycerol-3-phosphate O-acyltransferase (EC 2.3.1.15), encoded by 563191.3.peg.1368.
- ATP + CoA + Pimelate => AMP + Pimeloyl-CoA + Diphosphate in the cytosol. 6-carboxyhexanoate-CoA ligase (EC 6.2.1.14), no gene assigned.
- CTP + H+ + 1,2-didodecanoyl-sn-glycerol 3-phosphate => CDP-1,2-didodecanoylglycerol + Diphosphate in the cytosol. CDP-diacylglycerol synthetase (n-C12:0) (EC 2.7.7.41), encoded by 563191.3.peg.1350.
- CTP + H+ + 1,2-ditetradecanoyl-sn-glycerol 3-phosphate => CDP-1,2-ditetradecanoylglycerol + Diphosphate in the cytosol. CDP-diacylglycerol synthetase (n-C14:0) (EC 2.7.7.41), encoded by 563191.3.peg.1350.
- CTP + H+ + 1,2-ditetradec-7-enoyl-sn-glycerol 3-phosphate => CDP-1,2-ditetradec-7-enoylglycerol + Diphosphate in the cytosol. CDP-diacylglycerol synthetase (n-C14:1) (EC 2.7.7.41), encoded by 563191.3.peg.1350.
- CTP + H+ + 1,2-dihexadecanoyl-sn-glycerol 3-phosphate => CDP-1,2-dihexadecanoylglycerol + Diphosphate in the cytosol. CDP-diacylglycerol synthetase (n-C16:0) (EC 2.7.7.41), encoded by 563191.3.peg.1350.
- CTP + H+ + 1,2-dihexadec-9-enoyl-sn-glycerol 3-phosphate => CDP-1,2-dihexadec-9-enoylglycerol + Diphosphate in the cytosol. CDP-diacylglycerol synthetase (n-C16:1) (EC 2.7.7.41), encoded by 563191.3.peg.1350.
- CTP + H+ + 1,2-dioctadecanoyl-sn-glycerol 3-phosphate => CDP-1,2-dioctadecanoylglycerol + Diphosphate in the cytosol. CDP-diacylglycerol synthetase (n-C18:0) (EC 2.7.7.41), encoded by 563191.3.peg.1350.
- CTP + H+ + 1,2-dioctadec-11-enoyl-sn-glycerol 3-phosphate => CDP-1,2-dioctadec-11-enoylglycerol + Diphosphate in the cytosol. CDP-diacylglycerol synthetase (n-C18:1) (EC 2.7.7.41), encoded by 563191.3.peg.1350.
- CTP + H+ + 1,2-dianteisopentadecanoyl-sn-glycerol 3-phosphate (12-methyl-tetradecanoyl, anteiso-C15) => CDP-1,2-dianteisopentadecanoylglycerol (12-methyl-tetradecanoyl, anteiso-C15) + Diphosphate in the cytosol. anteisopentadecanoyl-phosphatidate cytidylyltransferase (EC 2.7.7.41), encoded by 563191.3.peg.1350.
- CTP + H+ + 1,2-dianteisoheptadecanoyl-sn-glycerol 3-phosphate (14-methyl-hexadecanoyl, anteiso-C17) => CDP-1,2-dianteisoheptadecanoylglycerol (14-methyl-hexadecanoyl, anteiso-C17) + Diphosphate in the cytosol. anteisoheptadecanoyl-phosphatidate cytidylyltransferase (EC 2.7.7.41), encoded by 563191.3.peg.1350.
- CTP + H+ + 1,2-diisotetradecanoyl-sn-glycerol 3-phosphate (12-methyl-tridecanoyl, iso-C14) => CDP-1,2-diisotetradecanoylglycerol (12-methyl-tridecanoyl, iso-C14) + Diphosphate in the cytosol. isotetradecanoyl-phosphatidate cytidylyltransferase (EC 2.7.7.41), encoded by 563191.3.peg.1350.
- CTP + H+ + 1,2-diisopentadecanoyl-sn-glycerol 3-phosphate (13-methyl-tetradecanoyl, iso-C15) => CDP-1,2-diisopentadecanoylglycerol (13-methyl-tetradecanoyl, iso-C15) + Diphosphate in the cytosol. isopentadecanoyl-phosphatidate cytidylyltransferase (EC 2.7.7.41), encoded by 563191.3.peg.1350.
- CTP + H+ + 1,2-diisohexadecanoyl-sn-glycerol 3-phosphate (14-methyl-pentadecanoyl, iso-C16) => CDP-1,2-diisohexadecanoylglycerol (14-methyl-pentadecanoyl, iso-C16) + Diphosphate in the cytosol. isohexadecanoyl-phosphatidate cytidylyltransferase (EC 2.7.7.41), encoded by 563191.3.peg.1350.
- CTP + H+ + 1,2-diisoheptadecanoyl-sn-glycerol 3-phosphate (15-methyl-hexadecanoyl, iso-C17) => CDP-1,2-diisoheptadecanoylglycerol (15-methyl-hexadecanoyl, iso-C17) + Diphosphate in the cytosol. isoheptadecanoyl-phosphatidate cytidylyltransferase (EC 2.7.7.41), encoded by 563191.3.peg.1350.
- Dodecanoyl-ACP (n-C12:0ACP) + Glycerol 3-phosphate => 1-acyl-sn-glycerol 3-phosphate(2-) + acyl carrier protein in the cytosol. glycerol-3-phosphate acyltransferase (C12:0) (EC 2.3.1.15), encoded by 563191.3.peg.1368.
- Glycerol 3-phosphate + Myristoyl-ACP (n-C14:0ACP) => 1-tetradecanoyl-sn-glycerol 3-phosphate + acyl carrier protein in the cytosol. glycerol-3-phosphate acyltransferase (C14:0) (EC 2.3.1.15), encoded by 563191.3.peg.1368.
- Glycerol 3-phosphate + cis-tetradec-7-enoyl-[acyl-carrier protein] (n-C14:1) => 1-tetradec-7-enoyl-sn-glycerol 3-phosphate + acyl carrier protein in the cytosol. glycerol-3-phosphate acyltransferase (C14:1) (EC 2.3.1.15), encoded by 563191.3.peg.1368.
- Glycerol 3-phosphate + Palmitoyl-ACP (n-C16:0ACP) => 1-hexadecanoyl-sn-glycerol 3-phosphate + acyl carrier protein in the cytosol. glycerol-3-phosphate acyltransferase (C16:0) (EC 2.3.1.15), encoded by 563191.3.peg.1368.
- Glycerol 3-phosphate + cis-hexadec-9-enoyl-[acyl-carrier protein] (n-C16:1) => 1-hexadec-9-enoyl-sn-glycerol 3-phosphate + acyl carrier protein in the cytosol. glycerol-3-phosphate acyltransferase (C16:1) (EC 2.3.1.15), encoded by 563191.3.peg.1368.
- Glycerol 3-phosphate + Octadecanoyl-ACP (n-C18:0ACP) => 1-octadecanoyl-sn-glycerol 3-phosphate + acyl carrier protein in the cytosol. glycerol-3-phosphate acyltransferase (C18:0) (EC 2.3.1.15), encoded by 563191.3.peg.1368.
- Glycerol 3-phosphate + cis-octadec-11-enoyl-[acyl-carrier protein] (n-C18:1) => 1-octadec-11-enoyl-sn-glycerol 3-phosphate + acyl carrier protein in the cytosol. glycerol-3-phosphate acyltransferase (C18:1) (EC 2.3.1.15), encoded by 563191.3.peg.1368.
- CTP + Glycerol 3-phosphate + H+ => CDPglycerol + Diphosphate in the cytosol. glycerol-3-phosphate cytidylyltransferase (EC 2.7.7.39), encoded by 563191.3.peg.1510.
- Glycerol 3-phosphate + NAD+ <=> Dihydroxyacetone phosphate + H+ + NADH in the cytosol. Glycerol-3-Phosphate Dehydrogenase (NAD) (EC 1.1.1.94), encoded by 563191.3.peg.235.
- Dihydroxyacetone phosphate + H2O => glycerone + phosphate in the cytosol. Alkaline Phosphatase (EC 3.1.3.1), encoded by 563191.3.peg.289.
- Glycerol 3-phosphate + NADP+ => Dihydroxyacetone phosphate + H+ + NADPH in the cytosol. glycerol-3-phosphate dehydrogenase (NADP) (EC 1.1.1.94), encoded by 563191.3.peg.235.
- H+ + phosphatidylserine (didodecanoyl, n-C12:0) => CO2 + phosphatidylethanolamine (didodecanoyl, n-C12:0) in the cytosol. Phosphatidylserine decarboxylase (n-C12:0) (EC 4.1.1.65), encoded by 563191.3.peg.241.
- H+ + phosphatidylserine (ditetradecanoyl, n-C14:0) => CO2 + phosphatidylethanolamine (ditetradecanoyl, n-C14:0) in the cytosol. Phosphatidylserine decarboxylase (n-C14:0) (EC 4.1.1.65), encoded by 563191.3.peg.241.
- H+ + phosphatidylserine (ditetradec-7-enoyl, n-C14:1) => CO2 + phosphatidylethanolamine (ditetradec-7-enoyl, n-C14:1) in the cytosol. Phosphatidylserine decarboxylase (n-C14:1) (EC 4.1.1.65), encoded by 563191.3.peg.241.
- H+ + phosphatidylserine (dihexadecanoyl, n-C16:0) => CO2 + phosphatidylethanolamine (dihexadecanoyl, n-C16:0) in the cytosol. Phosphatidylserine decarboxylase (n-C16:0) (EC 4.1.1.65), encoded by 563191.3.peg.241.
- H+ + phosphatidylserine (dihexadec-9-enoyl, n-C16:1) => CO2 + phosphatidylethanolamine (dihexadec-9enoyl, n-C16:1) in the cytosol. Phosphatidylserine decarboxylase (n-C16:1) (EC 4.1.1.65), encoded by 563191.3.peg.241.
- H+ + phosphatidylserine (dioctadecanoyl, n-C18:0) => CO2 + phosphatidylethanolamine (dioctadecanoyl, n-C18:0) in the cytosol. Phosphatidylserine decarboxylase (n-C18:0) (EC 4.1.1.65), encoded by 563191.3.peg.241.
- H+ + phosphatidylserine (dioctadec-11-enoyl, n-C18:1) => CO2 + phosphatidylethanolamine (dioctadec-11-enoyl, n-C18:1) in the cytosol. Phosphatidylserine decarboxylase (n-C18:1) (EC 4.1.1.65), encoded by 563191.3.peg.241.
- H+ + Phosphatidylserine (12-methyl-tetradecanoyl, anteiso-C15) => CO2 + Phosphatidylethanolamine (12-methyl-tetradecanoyl, anteiso-C15) in the cytosol. anteisopentadecanoyl-phosphatidylserine decarboxylase (EC 4.1.1.65), encoded by 563191.3.peg.241.
- H+ + Phosphatidylserine (14-methyl-hexadecanoyl, anteiso-C17) => CO2 + Phosphatidylethanolamine (14-methyl-hexadecanoyl, anteiso-C17) in the cytosol. anteisoheptadecanoyl-phosphatidylserine decarboxylase (EC 4.1.1.65), encoded by 563191.3.peg.241.
- H+ + Phosphatidylserine (12-methyl-tridecanoyl, iso-C14) => CO2 + Phosphatidylethanolamine (12-methyl-tridecanoyl, iso-C14) in the cytosol. isotetradecanoyl-phosphatidylserine decarboxylase (EC 4.1.1.65), encoded by 563191.3.peg.241.
- H+ + Phosphatidylserine (13-methyl-tetradecanoyl, iso-C15) => CO2 + Phosphatidylethanolamine (13-methyl-tetradecanoyl, iso-C15) in the cytosol. isopentadecanoyl-phosphatidylserine decarboxylase (EC 4.1.1.65), encoded by 563191.3.peg.241.
- H+ + Phosphatidylserine (14-methyl-pentadecanoyl, iso-C16) => CO2 + Phosphatidylethanolamine (14-methyl-pentadecanoyl, iso-C16) in the cytosol. isohexadecanoyl-phosphatidylserine decarboxylase (EC 4.1.1.65), encoded by 563191.3.peg.241.
- H+ + Phosphatidylserine (15-methyl-hexadecanoyl, iso-C17) => CO2 + Phosphatidylethanolamine (15-methyl-hexadecanoyl, iso-C17) in the cytosol. isoheptadecanoyl-phosphatidylserine decarboxylase (EC 4.1.1.65), encoded by 563191.3.peg.241.

Subsystem: Glycerophospholipid metabolism